A KEGG organism pathway
Organism: Geobacillus sp. LC300 (Prokaryotes > Bacteria > Bacilli > Geobacillus)
Derived from the reference map by orthology, which does not show that the pathway is active here.
Only part of this genome's gene assignments is listed here.

Reaction sequence 1:
(1) alpha-D-Glucose => alpha-D-Glucose 6-phosphate. ATP + alpha-D-Glucose <=> ADP + alpha-D-Glucose 6-phosphate (R01786, EC 2.7.1.2). Catalysed by glucokinase: IB49_04020.
(2) alpha-D-Glucose 6-phosphate <=> D-Fructose 6-phosphate (R13199, EC 5.3.1.9). Catalysed by glucose-6-phosphate isomerase: IB49_02190, IB49_06610.
(3) D-Fructose 6-phosphate => D-Fructose 1,6-bisphosphate. ATP + D-Fructose 6-phosphate <=> ADP + D-Fructose 1,6-bisphosphate (R00756, EC 2.7.1.11). Catalysed by 6-phosphofructokinase 1: IB49_05585.
(4) D-Fructose 1,6-bisphosphate <=> Glycerone phosphate + D-Glyceraldehyde 3-phosphate (R01068, EC 4.1.2.13). Catalysed by fructose-bisphosphate aldolase, class II: IB49_09485.
(5) Glycerone phosphate <=> D-Glyceraldehyde 3-phosphate. D-Glyceraldehyde 3-phosphate <=> Glycerone phosphate (R01015, EC 5.3.1.1). Catalysed by triosephosphate isomerase (TIM): tpiA (IB49_07360).
(6) D-Glyceraldehyde 3-phosphate <=> 3-Phospho-D-glyceroyl phosphate. D-Glyceraldehyde 3-phosphate + Orthophosphate + NAD+ <=> 3-Phospho-D-glyceroyl phosphate + NADH + H+ (R01061, EC 1.2.1.12, 1.2.1.59). Catalysed by glyceraldehyde 3-phosphate dehydrogenase (phosphorylating): IB49_07370; glyceraldehyde-3-phosphate dehydrogenase (NAD(P)+) (phosphorylating): IB49_05520. Alternatively: D-Glyceraldehyde 3-phosphate + Orthophosphate + NADP+ <=> 3-Phospho-D-glyceroyl phosphate + NADPH + H+ (R01063, EC 1.2.1.59). Catalysed by glyceraldehyde-3-phosphate dehydrogenase (NAD(P)+) (phosphorylating): IB49_05520.
(7) 3-Phospho-D-glyceroyl phosphate <=> 3-Phospho-D-glycerate. ATP + 3-Phospho-D-glycerate <=> ADP + 3-Phospho-D-glyceroyl phosphate (R01512, EC 2.7.2.3). Catalysed by phosphoglycerate kinase: pgk (IB49_07365).
(8) 3-Phospho-D-glycerate <=> 2-Phospho-D-glycerate. 2-Phospho-D-glycerate <=> 3-Phospho-D-glycerate (R01518, EC 5.4.2.12). Catalysed by 2,3-bisphosphoglycerate-independent phosphoglycerate mutase: IB49_07355.
(9) 2-Phospho-D-glycerate <=> Phosphoenolpyruvate. 2-Phospho-D-glycerate <=> Phosphoenolpyruvate + H2O (R00658, EC 4.2.1.11). Catalysed by enolase 1/2/3: eno (IB49_07350).
(10) Phosphoenolpyruvate => Pyruvate. ATP + Pyruvate <=> ADP + Phosphoenolpyruvate (R00200, EC 2.7.1.40). Catalysed by pyruvate kinase: IB49_05580.

Reaction sequence 2:
(1) Oxaloacetate => Phosphoenolpyruvate. ATP + Oxaloacetate <=> ADP + Phosphoenolpyruvate + CO2 (R00341, EC 4.1.1.49). Catalysed by phosphoenolpyruvate carboxykinase (ATP): IB49_06130.
(2) Phosphoenolpyruvate <=> 2-Phospho-D-glycerate. Reaction R00658 (eno), as in step 9 of reaction sequence 1.
(3) 2-Phospho-D-glycerate <=> 3-Phospho-D-glycerate. Reaction R01518 (IB49_07355), as in step 8 of reaction sequence 1.
(4) 3-Phospho-D-glycerate <=> 3-Phospho-D-glyceroyl phosphate. Reaction R01512 (pgk), as in step 7 of reaction sequence 1.
(5) 3-Phospho-D-glyceroyl phosphate <=> D-Glyceraldehyde 3-phosphate. Reaction R01061 (IB49_07370, IB49_05520), as in step 6 of reaction sequence 1. Alternatively: Reaction R01063 (IB49_05520), as in step 6 of reaction sequence 1.
(6) D-Glyceraldehyde 3-phosphate <=> Glycerone phosphate. Reaction R01015 (tpiA), as in step 5 of reaction sequence 1.
(7) Glycerone phosphate + D-Glyceraldehyde 3-phosphate <=> D-Fructose 1,6-bisphosphate. Reaction R01068 (IB49_09485), as in step 4 of reaction sequence 1.
(8) D-Fructose 1,6-bisphosphate => D-Fructose 6-phosphate. D-Fructose 1,6-bisphosphate + H2O <=> D-Fructose 6-phosphate + Orthophosphate (R00762, EC 3.1.3.11). Catalysed by fructose-1,6-bisphosphatase II: glpX (IB49_09470).

Reaction sequence 3:
(1) Pyruvate + Thiamin diphosphate => 2-(alpha-Hydroxyethyl)thiamine diphosphate. Pyruvate + Thiamin diphosphate <=> 2-(alpha-Hydroxyethyl)thiamine diphosphate + CO2 (R00014, EC 1.2.4.1). Catalysed by pyruvate dehydrogenase E1 component subunit alpha: IB49_08605; pyruvate dehydrogenase E1 component subunit beta: IB49_08600, IB49_15570.
(2) 2-(alpha-Hydroxyethyl)thiamine diphosphate + Enzyme N6-(lipoyl)lysine <=> [Dihydrolipoyllysine-residue acetyltransferase] S-acetyldihydrolipoyllysine + Thiamin diphosphate (R03270, EC 1.2.4.1). Catalysed by pyruvate dehydrogenase E1 component subunit alpha: IB49_08605; pyruvate dehydrogenase E1 component subunit beta: IB49_08600, IB49_15570.
(3) [Dihydrolipoyllysine-residue acetyltransferase] S-acetyldihydrolipoyllysine <=> Acetyl-CoA + Enzyme N6-(dihydrolipoyl)lysine. Acetyl-CoA + Enzyme N6-(dihydrolipoyl)lysine <=> CoA + [Dihydrolipoyllysine-residue acetyltransferase] S-acetyldihydrolipoyllysine (R02569, EC 2.3.1.12). Catalysed by pyruvate dehydrogenase E2 component (dihydrolipoyllysine-residue acetyltransferase): IB49_08610, IB49_15575.
Alternative to steps 1-3: Pyruvate => Acetyl-CoA. Pyruvate + CoA + NAD+ <=> Acetyl-CoA + CO2 + NADH + H+ (R00209, EC 1.2.1.104). Catalysed by pyruvate dehydrogenase E1 component subunit alpha: IB49_08605; pyruvate dehydrogenase E1 component subunit beta: IB49_08600, IB49_15570; dihydrolipoyl dehydrogenase: IB49_03685, IB49_15580; pyruvate dehydrogenase E2 component (dihydrolipoyllysine-residue acetyltransferase): IB49_08610, IB49_15575. Alternatively: 2 Reduced ferredoxin + Acetyl-CoA + CO2 + 2 H+ <=> 2 Oxidized ferredoxin + Pyruvate + CoA (R01196, EC 1.2.7.11). Catalysed by 2-oxoglutarate/2-oxoacid ferredoxin oxidoreductase subunit alpha: IB49_16750; 2-oxoglutarate/2-oxoacid ferredoxin oxidoreductase subunit beta: IB49_16755.
(4) Enzyme N6-(dihydrolipoyl)lysine <=> Enzyme N6-(lipoyl)lysine. Enzyme N6-(dihydrolipoyl)lysine + NAD+ <=> Enzyme N6-(lipoyl)lysine + NADH + H+ (R07618, EC 1.8.1.4). Catalysed by dihydrolipoyl dehydrogenase: IB49_03685, IB49_15580.

Further reactions:
alpha-D-Glucose <=> beta-D-Glucose (R01602, EC 5.1.3.3). Catalysed by aldose 1-epimerase: IB49_01380.
beta-D-Glucose => beta-D-Glucose 6-phosphate. ATP + beta-D-Glucose <=> ADP + beta-D-Glucose 6-phosphate (R01600, EC 2.7.1.2). Catalysed by glucokinase: IB49_04020.
alpha-D-Glucose 6-phosphate <=> beta-D-Glucose 6-phosphate (R02739, EC 5.3.1.9). Catalysed by glucose-6-phosphate isomerase: IB49_02190, IB49_06610.
alpha-D-Glucose 6-phosphate <=> beta-D-Fructose 6-phosphate (R02740, EC 5.3.1.9). Catalysed by glucose-6-phosphate isomerase: IB49_02190, IB49_06610.
Acetaldehyde <=> Acetate. Acetaldehyde + NADP+ + H2O <=> Acetate + NADPH + H+ (R00711, EC 1.2.1.-). Catalysed by aldehyde dehydrogenase: IB49_13930.
(S)-Lactate <=> Pyruvate. (S)-Lactate + NAD+ <=> Pyruvate + NADH + H+ (R00703, EC 1.1.1.27). Catalysed by L-lactate dehydrogenase: IB49_12995.
Ethanol <=> Acetaldehyde. Ethanol + NAD+ <=> Acetaldehyde + NADH + H+ (R00754, EC 1.1.1.1). Catalysed by alcohol dehydrogenase, propanol-preferring: IB49_13935.
D-Glucose 1-phosphate <=> alpha-D-Glucose 6-phosphate (R00959, EC 5.4.2.2). Catalysed by phosphoglucomutase: IB49_09085, IB49_13260; phosphomannomutase / phosphoglucomutase: IB49_12195.
D-Glucose => alpha-D-Glucose 6-phosphate. Protein N(pi)-phospho-L-histidine + D-Glucose <=> Protein histidine + alpha-D-Glucose 6-phosphate (R02738, EC 2.7.1.199). Catalysed by glucose PTS system EIICBA or EIICB component: IB49_15245.
Salicin 6-phosphate => beta-D-Glucose 6-phosphate. Salicin 6-phosphate + H2O <=> Salicyl alcohol + beta-D-Glucose 6-phosphate (R05134, EC 3.2.1.86). Catalysed by 6-phospho-beta-glucosidase: IB49_08530; 6-phospho-beta-glucosidase: IB49_08540, IB49_14730.
Arbutin 6-phosphate => beta-D-Glucose 6-phosphate. Arbutin 6-phosphate + H2O <=> Hydroquinone + beta-D-Glucose 6-phosphate (R05133, EC 3.2.1.86). Catalysed by 6-phospho-beta-glucosidase: IB49_08530; 6-phospho-beta-glucosidase: IB49_08540, IB49_14730.

The pathway described above: Glycolysis / Gluconeogenesis - Geobacillus sp. LC300
KEGG pathway gel00010
Class: Metabolism > Carbohydrate metabolism

Glycolysis is the process of converting glucose into pyruvate and generating small amounts of ATP (energy) and NADH (reducing power). It is a central pathway that produces important precursor metabolites: six-carbon compounds of glucose-6P and fructose-6P and three-carbon compounds of glycerone-P, glyceraldehyde-3P, glycerate-3P, phosphoenolpyruvate, and pyruvate. Acetyl-CoA, another important precursor metabolite, is produced by oxidative decarboxylation of pyruvate. When the enzyme genes of this pathway are examined in completely sequenced genomes, the reaction steps of three-carbon compounds from glycerone-P to pyruvate form a conserved core module, which is found in almost all organisms and which sometimes contains operon structures in bacterial genomes. Gluconeogenesis is a synthesis pathway of glucose from noncarbohydrate precursors. It is essentially a reversal of glycolysis with minor variations of alternative paths.

Modules complete in this genome:
Glycolysis, core module involving three-carbon compounds (M00002)
Gluconeogenesis, oxaloacetate => fructose-6P (M00003)
Glycolysis (Embden-Meyerhof pathway), glucose => pyruvate (M00001)
Pyruvate oxidation, pyruvate => acetyl-CoA (M00307)
